Sphingolipid metabolism in Fusobacterium periodonticum
Subsystem of 860.14 (emmamglass/ProbioticsAndWomensHealth), a genome-scale metabolic model of Fusobacterium periodonticum. It holds 3 reactions and 3 genes.
The model file names no subsystems; reactions are grouped by the subsystem or pathway that their identifiers have in BiGG, VMH, KEGG or MetaCyc, so a group may be only a fragment of its pathway.
Identifiers like fpei:C4N17_12500 are KEGG genes, often of other species, which seem to stand in for this genome's matching genes.

1. UDPglucose:N-acylsphingosine D-glucosyltransferase, EC 2.4.1.80
   Ceramide + UDP-glucose <=> Glucocerebroside + UDP  (cytosol)
   Genes: fpei:C4N17_12500

2. Sulfatide sulfohydrolase, EC 3.1.6.1, 3.1.6.8
   Sulfatide + H2O <=> Sulfate + H+ + Cerebroside  (cytosol)
   Genes: vir:X953_15095

3. Acylneuraminyl hydrolase, EC 3.2.1.18
   Cerebroside + 5-acetamido-3,5-dideoxy-D-glycero-beta-D-galacto-non-2-ulopyranosonate <=> GM4 + H2O  (cytosol)
   Genes: fmo:C4N19_02990

Genes: fmo:C4N19_02990, fpei:C4N17_12500, vir:X953_15095